Pathway: Microbial metabolism in diverse environments - Burkholderia seminalis (part 3 of 3)
KEGG pathway bsem01120
Organism: Burkholderia seminalis (Prokaryotes > Bacteria > Betaproteobacteria > Burkholderia)
The steps and any description are KEGG's general ones. This genome's genes are matched to them by orthology.

## Further reactions
* L-Homoserine <=> O-Phospho-L-homoserine. ATP + L-Homoserine <=> ADP + O-Phospho-L-homoserine (R01771, EC 2.7.1.39). Catalysed by homoserine kinase type II: WJ12_24460.
* O-Phospho-L-homoserine <=> L-Threonine. O-Phospho-L-homoserine + H2O <=> L-Threonine + Orthophosphate (R01466, EC 4.2.3.1). Catalysed by threonine synthase: WJ12_09290.
* L-Threonine <=> Glycine. L-Threonine <=> Glycine + Acetaldehyde (R00751, EC 4.1.2.48). Catalysed by threonine aldolase: WJ12_33255.
* L-Homoserine <=> L-Aspartate 4-semialdehyde. L-Homoserine + NAD+ <=> L-Aspartate 4-semialdehyde + NADH + H+ (R01773, EC 1.1.1.3). Catalysed by homoserine dehydrogenase: WJ12_09295.
* L-Homoserine <=> L-Aspartate 4-semialdehyde. L-Homoserine + NADP+ <=> L-Aspartate 4-semialdehyde + NADPH + H+ (R01775, EC 1.1.1.3). Catalysed by homoserine dehydrogenase: WJ12_09295.
* L-Homoserine <=> O-Succinyl-L-homoserine. Succinyl-CoA + L-Homoserine <=> CoA + O-Succinyl-L-homoserine (R01777, EC 2.3.1.46). Catalysed by homoserine O-acetyltransferase/O-succinyltransferase: metX (WJ12_15525), WJ12_17765.
* L-Rhamnofuranose <=> L-Rhamnono-1,4-lactone. L-Rhamnofuranose + NAD+ <=> L-Rhamnono-1,4-lactone + NADH + H+ (R03942, EC 1.1.1.173). Catalysed by L-rhamnose 1-dehydrogenase: WJ12_16075.
* L-Rhamnonate <=> 2-Dehydro-3-deoxy-L-rhamnonate. L-Rhamnonate <=> 2-Dehydro-3-deoxy-L-rhamnonate + H2O (R03774, EC 4.2.1.90). Catalysed by L-rhamnonate dehydratase: WJ12_16070.
* 2,4-Diketo-3-deoxy-L-fuconate <=> (S)-Lactate. 2,4-Diketo-3-deoxy-L-fuconate + H2O <=> (S)-Lactate + Pyruvate (R10691, EC 3.7.1.26). Catalysed by 2,4-didehydro-3-deoxy-L-rhamnonate hydrolase: WJ12_19390, WJ12_31315.
* (4R,7R)-4-Isopropenyl-7-methyl-2-oxo-oxepanone <=> (3R)-6-Hydroxy-3-isopropenyl-heptanoate. (4R,7R)-4-Isopropenyl-7-methyl-2-oxo-oxepanone + H2O <=> (3R)-6-Hydroxy-3-isopropenyl-heptanoate (R06390, EC 3.1.1.83). Catalysed by epsilon-lactone hydrolase: WJ12_13740, WJ12_27970.
* epsilon-Caprolactone <=> 6-Hydroxyhexanoic acid. epsilon-Caprolactone + H2O <=> 6-Hydroxyhexanoic acid (R03751, EC 3.1.1.17, 3.1.1.83). Catalysed by gluconolactonase: WJ12_31235; epsilon-lactone hydrolase: WJ12_13740, WJ12_27970.
* 4-Hydroxyphenylacetate <=> 3,4-Dihydroxyphenylacetate. 4-Hydroxyphenylacetate + Oxygen + NADH + H+ <=> 3,4-Dihydroxyphenylacetate + NAD+ + H2O (R02698, EC 1.14.14.9). Catalysed by 4-hydroxyphenylacetate 3-monooxygenase: WJ12_23670; flavin reductase (NADH): WJ12_23160.
* N-Succinyl-LL-2,6-diaminoheptanedioate <=> LL-2,6-Diaminoheptanedioate. N-Succinyl-LL-2,6-diaminoheptanedioate + H2O <=> Succinate + LL-2,6-Diaminoheptanedioate (R02734, EC 3.5.1.18). Catalysed by succinyl-diaminopimelate desuccinylase: WJ12_10195.
* LL-2,6-Diaminoheptanedioate <=> meso-2,6-Diaminoheptanedioate (R02735, EC 5.1.1.7). Catalysed by diaminopimelate epimerase: WJ12_15455, WJ12_33645.
* meso-2,6-Diaminoheptanedioate <=> L-Lysine. meso-2,6-Diaminoheptanedioate <=> L-Lysine + CO2 (R00451, EC 4.1.1.20). Catalysed by diaminopimelate decarboxylase: WJ12_30445.
* 4-Hydroxy-3-methoxy-benzaldehyde <=> Vanillate. 4-Hydroxy-3-methoxy-benzaldehyde + NAD+ + H2O <=> Vanillate + NADH + H+ (R05699, EC 1.2.1.67). Catalysed by vanillin dehydrogenase: WJ12_33820.
* Vanillate <=> 3,4-Dihydroxybenzoate. Vanillate + Oxygen + NADH + H+ <=> 3,4-Dihydroxybenzoate + NAD+ + H2O + Formaldehyde (R05274, EC 1.14.13.82). Catalysed by vanillate monooxygenase: WJ12_32220; vanillate monooxygenase ferredoxin subunit: WJ12_32225.
* 2-Carboxy-2,5-dihydro-5-oxofuran-2-acetate <=> 3-Carboxy-cis,cis-muconate (R03307, EC 5.5.1.2). Catalysed by 3-carboxy-cis,cis-muconate cycloisomerase: WJ12_20865.
* 2-Carboxy-2,5-dihydro-5-oxofuran-2-acetate <=> 2-Oxo-2,3-dihydrofuran-5-acetate. 2-Carboxy-2,5-dihydro-5-oxofuran-2-acetate <=> 2-Oxo-2,3-dihydrofuran-5-acetate + CO2 (R03470, EC 4.1.1.44). Catalysed by 4-carboxymuconolactone decarboxylase: WJ12_09240, WJ12_20875, WJ12_23435, WJ12_25875, WJ12_33080.
* 3-Hydroxy-3-(4-methylpent-3-en-1-yl)glutaryl-CoA <=> 7-Methyl-3-oxo-6-octenoyl-CoA. 3-Hydroxy-3-(4-methylpent-3-en-1-yl)glutaryl-CoA <=> 7-Methyl-3-oxo-6-octenoyl-CoA + Acetate (R08090, EC 4.1.3.4). Catalysed by hydroxymethylglutaryl-CoA lyase: WJ12_08385, WJ12_14850, WJ12_33210.
* 7-Methyl-3-oxo-6-octenoyl-CoA <=> 5-Methylhex-4-enoyl-CoA + Acetyl-CoA. 7-Methyl-3-oxo-6-octenoyl-CoA + CoA <=> 5-Methylhex-4-enoyl-CoA + Acetyl-CoA (R08091, EC 2.3.1.16). Catalysed by acetyl-CoA acyltransferase: WJ12_13605.
* (2E)-5-Methylhexa-2,4-dienoyl-CoA <=> 3-Hydroxy-5-methylhex-4-enoyl-CoA. (2E)-5-Methylhexa-2,4-dienoyl-CoA + H2O <=> 3-Hydroxy-5-methylhex-4-enoyl-CoA (R08093, EC 4.2.1.17). Catalysed by enoyl-CoA hydratase: WJ12_02340.
* 5-Methyl-3-oxo-4-hexenoyl-CoA <=> 3-Methylcrotonyl-CoA. 5-Methyl-3-oxo-4-hexenoyl-CoA + CoA <=> 3-Methylcrotonyl-CoA + Acetyl-CoA (R08095, EC 2.3.1.16). Catalysed by acetyl-CoA acyltransferase: WJ12_13605.
* (S)-4-Hydroxymandelate <=> 4-Hydroxyphenylglyoxylate. (S)-4-Hydroxymandelate + Acceptor <=> 4-Hydroxyphenylglyoxylate + Reduced acceptor (R04160, EC 1.1.99.31). Catalysed by (S)-mandelate dehydrogenase: WJ12_27655, WJ12_29785.
* 4-Hydroxyphenylglyoxylate <=> 4-Hydroxybenzaldehyde. 4-Hydroxyphenylglyoxylate <=> 4-Hydroxybenzaldehyde + CO2 (R02672, EC 4.1.1.7). Catalysed by benzoylformate decarboxylase: WJ12_29800.
* 2-Chloromaleylacetate <=> 2-Maleylacetate. 2-Chloromaleylacetate + NADH <=> 2-Maleylacetate + NAD+ + Cl- (R05355, EC 1.3.1.32). Catalysed by maleylacetate reductase: WJ12_06605, WJ12_22335, WJ12_23735.
* 2-Aminoethylphosphonate <=> Phosphonoacetaldehyde. 2-Aminoethylphosphonate + Pyruvate <=> Phosphonoacetaldehyde + L-Alanine (R04152, EC 2.6.1.37). Catalysed by 2-aminoethylphosphonate-pyruvate transaminase: WJ12_15770, WJ12_26075, WJ12_32555.
* O-Phospho-L-serine <=> 3-Phosphonooxypyruvate. O-Phospho-L-serine + 2-Oxoglutarate <=> 3-Phosphonooxypyruvate + L-Glutamate (R04173, EC 2.6.1.52). Catalysed by phosphoserine aminotransferase: WJ12_04830.
* 2,3,4,5-Tetrahydrodipicolinate <=> (2S,4S)-4-Hydroxy-2,3,4,5-tetrahydrodipicolinate. 2,3,4,5-Tetrahydrodipicolinate + NAD+ + H2O <=> (2S,4S)-4-Hydroxy-2,3,4,5-tetrahydrodipicolinate + NADH + H+ (R04198, EC 1.17.1.8). Catalysed by 4-hydroxy-tetrahydrodipicolinate reductase: WJ12_02875, WJ12_30070.
* 2,3,4,5-Tetrahydrodipicolinate <=> (2S,4S)-4-Hydroxy-2,3,4,5-tetrahydrodipicolinate. 2,3,4,5-Tetrahydrodipicolinate + NADP+ + H2O <=> (2S,4S)-4-Hydroxy-2,3,4,5-tetrahydrodipicolinate + NADPH + H+ (R04199, EC 1.17.1.8). Catalysed by 4-hydroxy-tetrahydrodipicolinate reductase: WJ12_02875, WJ12_30070.
* 3-Chloro-cis,cis-muconate <=> Protoanemonin. 3-Chloro-cis,cis-muconate <=> Protoanemonin + Hydrochloric acid + CO2 (R05390, EC 5.5.1.1). Catalysed by muconate cycloisomerase: WJ12_16770, WJ12_24030.
* Protoanemonin <=> cis-Acetylacrylate. Protoanemonin + H2O <=> cis-Acetylacrylate (R05510, EC 3.1.1.45). Catalysed by carboxymethylenebutenolidase: WJ12_01040, WJ12_18840, WJ12_20515, WJ12_24735.
* 2-Bromomaleylacetate <=> 2-Maleylacetate. 2-Bromomaleylacetate + NADH + H+ <=> 2-Maleylacetate + NAD+ + Bromide (R07781, EC 1.3.1.32). Catalysed by maleylacetate reductase: WJ12_06605, WJ12_22335, WJ12_23735.
* 2,3,4,5-Tetrahydrodipicolinate <=> N-Succinyl-2-L-amino-6-oxoheptanedioate. Succinyl-CoA + 2,3,4,5-Tetrahydrodipicolinate + H2O <=> CoA + N-Succinyl-2-L-amino-6-oxoheptanedioate (R04365, EC 2.3.1.117). Catalysed by 2,3,4,5-tetrahydropyridine-2,6-dicarboxylate N-succinyltransferase: WJ12_10185.
* N-Succinyl-LL-2,6-diaminoheptanedioate <=> N-Succinyl-2-L-amino-6-oxoheptanedioate. N-Succinyl-LL-2,6-diaminoheptanedioate + 2-Oxoglutarate <=> N-Succinyl-2-L-amino-6-oxoheptanedioate + L-Glutamate (R04475, EC 2.6.1.17). Catalysed by acetylornithine/N-succinyldiaminopimelate aminotransferase: argD (WJ12_12525); N-succinyldiaminopimelate aminotransferase: WJ12_10180.
* cis-4-Carboxymethylenebut-2-en-4-olide <=> 2-Maleylacetate. cis-4-Carboxymethylenebut-2-en-4-olide + H2O <=> 2-Maleylacetate (R03893, EC 3.1.1.45). Catalysed by carboxymethylenebutenolidase: WJ12_01040, WJ12_18840, WJ12_20515, WJ12_24735.
* 3-Sulfocatechol <=> 2-Hydroxymuconate. 3-Sulfocatechol + Oxygen + H2O <=> 2-Hydroxymuconate + Sulfite (R07795, EC 1.13.11.2). Catalysed by catechol 2,3-dioxygenase: WJ12_20035.
* Ethanol <=> Acetaldehyde. Ethanol + 2 Ferricytochrome c <=> 2 Ferrocytochrome c + Acetaldehyde + 2 H+ (R05198, EC 1.1.2.8). Catalysed by alcohol dehydrogenase (cytochrome c): WJ12_31775.
* 2-Chloroethanol <=> Chloroacetaldehyde. 2-Chloroethanol + 2 Ferricytochrome c <=> Chloroacetaldehyde + 2 Ferrocytochrome c + 2 H+ (R05285, EC 1.1.2.8). Catalysed by alcohol dehydrogenase (cytochrome c): WJ12_31775.
* Chloroacetaldehyde <=> Chloroacetic acid. Chloroacetaldehyde + NAD+ + H2O <=> Chloroacetic acid + NADH + H+ (R05286, EC 1.2.1.3). Catalysed by aldehyde dehydrogenase (NAD+): WJ12_08795, WJ12_12160, WJ12_19105, WJ12_19480, WJ12_19840, WJ12_22330.
* Chloroacetic acid <=> Glycolate. Chloroacetic acid + H2O <=> Glycolate + Hydrochloric acid (R05287, EC 3.8.1.2, 3.8.1.3). Catalysed by 2-haloacid dehalogenase: WJ12_02205, WJ12_10290, WJ12_19785, WJ12_25670; haloacetate dehalogenase: WJ12_14875.
* 4-Methylmuconolactone <=> 3-Methyl-cis,cis-hexadienedioate (R05300, EC 5.5.1.1). Catalysed by muconate cycloisomerase: WJ12_16770, WJ12_24030.
* trans-3-Chloro-2-propene-1-ol <=> trans-3-Chloroallyl aldehyde. trans-3-Chloro-2-propene-1-ol + NAD+ <=> trans-3-Chloroallyl aldehyde + NADH + H+ (R05233, EC 1.1.1.1). Catalysed by S-(hydroxymethyl)glutathione dehydrogenase / alcohol dehydrogenase: WJ12_13050; alcohol dehydrogenase, propanol-preferring: WJ12_16155, WJ12_27885.
* trans-3-Chloroallyl aldehyde <=> trans-3-Chloroacrylic acid. trans-3-Chloroallyl aldehyde + H2O <=> trans-3-Chloroacrylic acid + 2 H+ (R05237, EC 1.2.1.3). Catalysed by aldehyde dehydrogenase (NAD+): WJ12_08795, WJ12_12160, WJ12_19105, WJ12_19480, WJ12_19840, WJ12_22330.
* cis-3-Chloro-2-propene-1-ol <=> cis-3-Chloroallyl aldehyde. cis-3-Chloro-2-propene-1-ol + NAD+ <=> cis-3-Chloroallyl aldehyde + NADH + H+ (R05234, EC 1.1.1.1). Catalysed by S-(hydroxymethyl)glutathione dehydrogenase / alcohol dehydrogenase: WJ12_13050; alcohol dehydrogenase, propanol-preferring: WJ12_16155, WJ12_27885.
* cis-3-Chloroallyl aldehyde <=> cis-3-Chloroacrylic acid. cis-3-Chloroallyl aldehyde + H2O <=> cis-3-Chloroacrylic acid + 2 H+ (R05238, EC 1.2.1.3). Catalysed by aldehyde dehydrogenase (NAD+): WJ12_08795, WJ12_12160, WJ12_19105, WJ12_19480, WJ12_19840, WJ12_22330.
* 3-Vinylcatechol <=> 2-Hydroxy-6-oxoocta-2,4,7-trienoate. 3-Vinylcatechol + Oxygen <=> 2-Hydroxy-6-oxoocta-2,4,7-trienoate (R05404, EC 1.13.11.2). Catalysed by catechol 2,3-dioxygenase: WJ12_20035.
* Phenylacetaldehyde <=> Phenylacetic acid. Phenylacetaldehyde + NAD+ + H2O <=> Phenylacetic acid + NADH + H+ (R02536, EC 1.2.1.39). Catalysed by phenylacetaldehyde dehydrogenase: WJ12_20090, WJ12_29940, WJ12_31380.
* Benzoylacetyl-CoA <=> Benzoyl-CoA. Benzoylacetyl-CoA + CoA <=> Benzoyl-CoA + Acetyl-CoA (R05506, EC 2.3.1.16). Catalysed by acetyl-CoA acyltransferase: WJ12_13605.
* 3-(2,3-Dihydroxyphenyl)propanoate <=> 2-Hydroxy-6-oxonona-2,4-diene-1,9-dioate. 3-(2,3-Dihydroxyphenyl)propanoate + Oxygen <=> 2-Hydroxy-6-oxonona-2,4-diene-1,9-dioate (R04376, EC 1.13.11.16). Catalysed by 2,3-dihydroxyphenylpropionate 1,2-dioxygenase: mhpB.
* 3-(3-Hydroxyphenyl)propanoic acid <=> 3-(2,3-Dihydroxyphenyl)propanoate. 3-(3-Hydroxyphenyl)propanoic acid + Oxygen + NADH + H+ <=> 3-(2,3-Dihydroxyphenyl)propanoate + H2O + NAD+ (R06786, EC 1.14.13.127). Catalysed by 3-(3-hydroxy-phenyl)propionate hydroxylase: WJ12_03695, WJ12_04670, WJ12_19400, WJ12_20050, WJ12_26040.
* Phenylpropanoate <=> cis-3-(Carboxy-ethyl)-3,5-cyclo-hexadiene-1,2-diol. Phenylpropanoate + Oxygen + NADH + H+ <=> cis-3-(Carboxy-ethyl)-3,5-cyclo-hexadiene-1,2-diol + NAD+ (R06782, EC 1.14.12.19). Catalysed by 3-phenylpropionate/trans-cinnamate dioxygenase ferredoxin reductase component: WJ12_29335; 3-phenylpropionate/trans-cinnamate dioxygenase ferredoxin component: WJ12_29395.
* 4-Chlorocatechol <=> 3-Chloro-cis,cis-muconate. 4-Chlorocatechol + Oxygen <=> 3-Chloro-cis,cis-muconate (R04258, EC 1.13.11.1). Catalysed by catechol 1,2-dioxygenase: WJ12_16765, WJ12_24025.
* 4-Chlorocatechol <=> 5-Chloro-2-hydroxymuconic semialdehyde. 4-Chlorocatechol + Oxygen <=> 5-Chloro-2-hydroxymuconic semialdehyde (R05406, EC 1.13.11.2). Catalysed by catechol 2,3-dioxygenase: WJ12_20035.
* cis-2-Chloro-4-carboxymethylenebut-2-en-1,4-olide <=> 2-Chloromaleylacetate. cis-2-Chloro-4-carboxymethylenebut-2-en-1,4-olide + H2O <=> 2-Chloromaleylacetate (R05511, EC 3.1.1.45). Catalysed by carboxymethylenebutenolidase: WJ12_01040, WJ12_18840, WJ12_20515, WJ12_24735.
* trans-4-Carboxymethylenebut-2-en-4-olide <=> 2-Maleylacetate. trans-4-Carboxymethylenebut-2-en-4-olide + H2O <=> 2-Maleylacetate (R06838, EC 3.1.1.45). Catalysed by carboxymethylenebutenolidase: WJ12_01040, WJ12_18840, WJ12_20515, WJ12_24735.
* Urea-1-carboxylate <=> CO2. Urea-1-carboxylate + H2O <=> 2 CO2 + 2 Ammonia (R00005, EC 3.5.1.54). Catalysed by allophanate hydrolase: WJ12_17610.
* D-Mannonate <=> 2-Dehydro-3-deoxy-D-gluconate. D-Mannonate <=> 2-Dehydro-3-deoxy-D-gluconate + H2O (R05606, EC 4.2.1.8). Catalysed by mannonate dehydratase: WJ12_28260.
* Ferulate <=> Feruloyl-CoA. Ferulate + CoA + ATP <=> Feruloyl-CoA + Products of ATP breakdown (R05744, EC 6.2.1.34). Catalysed by trans-feruloyl-CoA synthase: WJ12_00610, WJ12_33815.
* N-Cyclohexylformamide <=> Cyclohexyl isocyanide. N-Cyclohexylformamide <=> Cyclohexyl isocyanide + H2O (R05771, EC 4.2.1.103). Catalysed by cyclohexyl-isocyanide hydratase: WJ12_13325.
* (4S,7R)-4-Isopropenyl-7-methyl-2-oxo-oxepanone <=> (3S)-6-Hydroxy-3-isopropenyl-heptanoate. (4S,7R)-4-Isopropenyl-7-methyl-2-oxo-oxepanone + H2O <=> (3S)-6-Hydroxy-3-isopropenyl-heptanoate (R06392, EC 3.1.1.83). Catalysed by epsilon-lactone hydrolase: WJ12_13740, WJ12_27970.
* 2,5-Dichloro-carboxymethylenebut-2-en-4-olide <=> 2,5-Dichloro-4-oxohex-2-enedioate. 2,5-Dichloro-carboxymethylenebut-2-en-4-olide + H2O <=> 2,5-Dichloro-4-oxohex-2-enedioate (R06835, EC 3.1.1.45). Catalysed by carboxymethylenebutenolidase: WJ12_01040, WJ12_18840, WJ12_20515, WJ12_24735.
* 2,5-Dichloro-4-oxohex-2-enedioate <=> 2-Chloro-3-oxoadipate. 2,5-Dichloro-4-oxohex-2-enedioate + 2 NADH + 2 H+ <=> 2-Chloro-3-oxoadipate + Hydrochloric acid + 2 NAD+ (R06848, EC 1.3.1.32). Catalysed by maleylacetate reductase: WJ12_06605, WJ12_22335, WJ12_23735.
* 4-Hydroxyphenacyl alcohol <=> 4-Hydroxybenzoate. 4-Hydroxyphenacyl alcohol + Oxygen <=> 4-Hydroxybenzoate + Formate (R01305, EC 1.13.11.41). Catalysed by 2,4'-dihydroxyacetophenone dioxygenase: WJ12_20770, WJ12_27035.
* 1-Hydroxymethylnaphthalene <=> 1-Naphthaldehyde. 1-Hydroxymethylnaphthalene + NAD+ <=> 1-Naphthaldehyde + NADH + H+ (R06917, EC 1.1.1.1). Catalysed by S-(hydroxymethyl)glutathione dehydrogenase / alcohol dehydrogenase: WJ12_13050; alcohol dehydrogenase, propanol-preferring: WJ12_16155, WJ12_27885.
* (2-Naphthyl)methanol <=> 2-Naphthaldehyde. (2-Naphthyl)methanol + NAD+ <=> 2-Naphthaldehyde + NADH + H+ (R06927, EC 1.1.1.1). Catalysed by S-(hydroxymethyl)glutathione dehydrogenase / alcohol dehydrogenase: WJ12_13050; alcohol dehydrogenase, propanol-preferring: WJ12_16155, WJ12_27885.
* Phenylacetonitrile <=> 2-Phenylacetamide. Phenylacetonitrile + H2O <=> 2-Phenylacetamide (R07854, EC 4.2.1.84). Catalysed by nitrile hydratase subunit alpha: WJ12_26905; nitrile hydratase subunit beta: WJ12_26900.
* 2-Phenylacetamide <=> Phenylacetic acid. 2-Phenylacetamide + H2O <=> Phenylacetic acid + Ammonia (R02540, EC 3.5.1.4). Catalysed by amidase: WJ12_01035, WJ12_13345, WJ12_22680, WJ12_23175, WJ12_26920, amiE, WJ12_29285.
* Phenylacetonitrile <=> Phenylacetic acid. Phenylacetonitrile + 2 H2O <=> Phenylacetic acid + Ammonia (R07855, EC 3.5.5.1). Catalysed by nitrilase: WJ12_03130, WJ12_29720, WJ12_29775, WJ12_30785.
* (S)-Mandelate <=> alpha-Oxo-benzeneacetic acid. (S)-Mandelate + FMN <=> alpha-Oxo-benzeneacetic acid + Reduced FMN (R07664, EC 1.1.99.31). Catalysed by (S)-mandelate dehydrogenase: WJ12_27655, WJ12_29785.
* alpha-Oxo-benzeneacetic acid <=> Benzaldehyde. alpha-Oxo-benzeneacetic acid <=> Benzaldehyde + CO2 (R01764, EC 4.1.1.7). Catalysed by benzoylformate decarboxylase: WJ12_29800.
* Bromoxynil <=> 3,5-Dibromo-4-hydroxybenzamide. Bromoxynil + H2O <=> 3,5-Dibromo-4-hydroxybenzamide (R07780, EC 4.2.1.84). Catalysed by nitrile hydratase subunit alpha: WJ12_26905; nitrile hydratase subunit beta: WJ12_26900.
* Thiobenzamide <=> Thiobenzamide S-oxide. Thiobenzamide + Oxygen + NADPH + H+ <=> Thiobenzamide S-oxide + NADP+ + H2O (R07836, EC 1.14.13.-). Catalysed by monooxygenase: WJ12_23445.
* Thiobenzamide S-oxide <=> Thiobenzamide S,S-dioxide. Thiobenzamide S-oxide + NADPH + H+ + Oxygen <=> Thiobenzamide S,S-dioxide + NADP+ + H2O (R07837, EC 1.14.13.-). Catalysed by monooxygenase: WJ12_23445.
* Benzonitrile <=> Benzoate. Benzonitrile + 2 H2O <=> Benzoate + Ammonia (R05591, EC 3.5.5.1). Catalysed by nitrilase: WJ12_03130, WJ12_29720, WJ12_29775, WJ12_30785.
* Benzonitrile <=> Benzamide. Benzonitrile + H2O <=> Benzamide (R05596, EC 4.2.1.84). Catalysed by nitrile hydratase subunit alpha: WJ12_26905; nitrile hydratase subunit beta: WJ12_26900.
* Benzamide <=> Benzoate. Benzamide + H2O <=> Benzoate + Ammonia (R05590, EC 3.5.1.4). Catalysed by amidase: WJ12_01035, WJ12_13345, WJ12_22680, WJ12_23175, WJ12_26920, amiE, WJ12_29285.
* Trinitrotoluene <=> 4-Hydroxylamino-2,6-dinitrotoluene. Trinitrotoluene + 2 NADPH + 2 H+ <=> 4-Hydroxylamino-2,6-dinitrotoluene + 2 NADP+ + H2O (R08014, EC 1.-.-.-). Catalysed by N-ethylmaleimide reductase: WJ12_06050, WJ12_20575, WJ12_32945.
* Trinitrotoluene <=> 4-Hydroxylamino-2,6-dinitrotoluene. Trinitrotoluene + 2 NADH + 2 H+ <=> 4-Hydroxylamino-2,6-dinitrotoluene + 2 NAD+ + H2O (R08017, EC 1.-.-.-). Catalysed by N-ethylmaleimide reductase: WJ12_06050, WJ12_20575, WJ12_32945.
* Trinitrotoluene <=> 2-Hydroxylamino-4,6-dinitrotoluene. Trinitrotoluene + 2 NADH + 2 H+ <=> 2-Hydroxylamino-4,6-dinitrotoluene + 2 NAD+ + H2O (R08042, EC 1.-.-.-). Catalysed by N-ethylmaleimide reductase: WJ12_06050, WJ12_20575, WJ12_32945.
* 2-Fluorobenzoate <=> 2-Fluorocyclohexadiene-cis,cis-1,2-diol-1-carboxylate. 2-Fluorobenzoate + NADH + H+ + Oxygen <=> 2-Fluorocyclohexadiene-cis,cis-1,2-diol-1-carboxylate + NAD+ (R08100, EC 1.14.12.10). Catalysed by benzoate/toluate 1,2-dioxygenase subunit alpha: WJ12_16760; benzoate/toluate 1,2-dioxygenase subunit beta: WJ12_16755; benzoate/toluate 1,2-dioxygenase reductase component: WJ12_16750.
* 2-Fluorobenzoate <=> 6-Fluorocyclohexadiene-cis,cis-1,2-diol-1-carboxylate. 2-Fluorobenzoate + NADH + H+ + Oxygen <=> 6-Fluorocyclohexadiene-cis,cis-1,2-diol-1-carboxylate + NAD+ (R08101, EC 1.14.12.10). Catalysed by benzoate/toluate 1,2-dioxygenase subunit alpha: WJ12_16760; benzoate/toluate 1,2-dioxygenase subunit beta: WJ12_16755; benzoate/toluate 1,2-dioxygenase reductase component: WJ12_16750.
* 3-Fluorocatechol <=> 2-Fluoro-cis,cis-muconate. 3-Fluorocatechol + Oxygen <=> 2-Fluoro-cis,cis-muconate (R08114, EC 1.13.11.1). Catalysed by catechol 1,2-dioxygenase: WJ12_16765, WJ12_24025.
* 5-Fluoromuconolactone <=> 2-Maleylacetate. 5-Fluoromuconolactone + H2O <=> 2-Maleylacetate + Hydrofluoric acid (R08120, EC 3.1.1.45). Catalysed by carboxymethylenebutenolidase: WJ12_01040, WJ12_18840, WJ12_20515, WJ12_24735.
* 4-Fluorocatechol <=> 3-Fluoro-cis,cis-muconate. 4-Fluorocatechol + Oxygen <=> 3-Fluoro-cis,cis-muconate (R08115, EC 1.13.11.1). Catalysed by catechol 1,2-dioxygenase: WJ12_16765, WJ12_24025.
* 3-Fluoro-cis,cis-muconate <=> 4-Fluoromuconolactone (R08116, EC 5.5.1.1). Catalysed by muconate cycloisomerase: WJ12_16770, WJ12_24030.
* 4-Fluoromuconolactone <=> 2-Maleylacetate. 4-Fluoromuconolactone + H2O <=> 2-Maleylacetate + Hydrofluoric acid (R08121, EC 3.1.1.45). Catalysed by carboxymethylenebutenolidase: WJ12_01040, WJ12_18840, WJ12_20515, WJ12_24735.
* 3-Fluorobenzoate <=> 3-Fluorocyclohexadiene-cis,cis-1,2-diol-1-carboxylate. 3-Fluorobenzoate + NADH + Oxygen + H+ <=> 3-Fluorocyclohexadiene-cis,cis-1,2-diol-1-carboxylate + NAD+ (R08108, EC 1.14.12.10). Catalysed by benzoate/toluate 1,2-dioxygenase subunit alpha: WJ12_16760; benzoate/toluate 1,2-dioxygenase subunit beta: WJ12_16755; benzoate/toluate 1,2-dioxygenase reductase component: WJ12_16750.
* 3-Fluorocyclohexadiene-cis,cis-1,2-diol-1-carboxylate <=> 3-Fluorocatechol. 3-Fluorocyclohexadiene-cis,cis-1,2-diol-1-carboxylate + NAD+ <=> 3-Fluorocatechol + NADH + CO2 + H+ (R08111, EC 1.3.1.25). Catalysed by dihydroxycyclohexadiene carboxylate dehydrogenase: benD.
* 3-Fluorobenzoate <=> 5-Fluorocyclohexadiene-cis,cis-1,2-diol-1-carboxylate. 3-Fluorobenzoate + NADH + H+ + Oxygen <=> 5-Fluorocyclohexadiene-cis,cis-1,2-diol-1-carboxylate + NAD+ (R08109, EC 1.14.12.10). Catalysed by benzoate/toluate 1,2-dioxygenase subunit alpha: WJ12_16760; benzoate/toluate 1,2-dioxygenase subunit beta: WJ12_16755; benzoate/toluate 1,2-dioxygenase reductase component: WJ12_16750.
* 5-Fluorocyclohexadiene-cis,cis-1,2-diol-1-carboxylate <=> 4-Fluorocatechol. 5-Fluorocyclohexadiene-cis,cis-1,2-diol-1-carboxylate + NAD+ <=> 4-Fluorocatechol + NADH + CO2 + H+ (R08112, EC 1.3.1.25). Catalysed by dihydroxycyclohexadiene carboxylate dehydrogenase: benD.
* 4-Fluorobenzoate <=> 4-Fluorocyclohexadiene-cis,cis-1,2-diol-1-carboxylate. 4-Fluorobenzoate + NADH + H+ + Oxygen <=> 4-Fluorocyclohexadiene-cis,cis-1,2-diol-1-carboxylate + NAD+ (R08110, EC 1.14.12.10). Catalysed by benzoate/toluate 1,2-dioxygenase subunit alpha: WJ12_16760; benzoate/toluate 1,2-dioxygenase subunit beta: WJ12_16755; benzoate/toluate 1,2-dioxygenase reductase component: WJ12_16750.
* 4-Fluorocyclohexadiene-cis,cis-1,2-diol-1-carboxylate <=> 4-Fluorocatechol. 4-Fluorocyclohexadiene-cis,cis-1,2-diol-1-carboxylate + NAD+ <=> 4-Fluorocatechol + NADH + CO2 + H+ (R08113, EC 1.3.1.25). Catalysed by dihydroxycyclohexadiene carboxylate dehydrogenase: benD.
* L-Fucose <=> L-Fucono-1,5-lactone. L-Fucose + NAD+ <=> L-Fucono-1,5-lactone + NADH + H+ (R08926, EC 1.1.1.122). Catalysed by D-threo-aldose 1-dehydrogenase: WJ12_19580, WJ12_20130.
* L-Fucono-1,5-lactone <=> L-Fuconate. L-Fucono-1,5-lactone + H2O <=> L-Fuconate (R10689, EC 3.1.1.120). Catalysed by L-fucono-1,5-lactonase: WJ12_20135, WJ12_31285.
* L-Fuconate <=> 2-Dehydro-3-deoxy-L-fuconate. L-Fuconate <=> 2-Dehydro-3-deoxy-L-fuconate + H2O (R03688, EC 4.2.1.68). Catalysed by L-fuconate dehydratase: WJ12_31310.
* 2-Dehydro-3-deoxy-L-fuconate <=> 2,4-Diketo-3-deoxy-L-fuconate. 2-Dehydro-3-deoxy-L-fuconate + NAD+ <=> 2,4-Diketo-3-deoxy-L-fuconate + NADH + H+ (R10690, EC 1.1.1.434). Catalysed by 2-dehydro-3-deoxy-L-fuconate 4-dehydrogenase: WJ12_31320.
* Tetrachlorocatechol <=> Tetrachloro-cis,cis-muconate. Tetrachlorocatechol + Oxygen <=> Tetrachloro-cis,cis-muconate (R09134, EC 1.13.11.1). Catalysed by catechol 1,2-dioxygenase: WJ12_16765, WJ12_24025.
* 2,3,5-Trichlorodienelactone <=> 2,3,5-Trichloromaleylacetate. 2,3,5-Trichlorodienelactone + H2O <=> 2,3,5-Trichloromaleylacetate (R09136, EC 3.1.1.45). Catalysed by carboxymethylenebutenolidase: WJ12_01040, WJ12_18840, WJ12_20515, WJ12_24735.
* 2,3,5-Trichloromaleylacetate <=> 2,4-Dichloro-3-oxoadipate. 2,3,5-Trichloromaleylacetate + 2 NADH + 2 H+ <=> 2,4-Dichloro-3-oxoadipate + 2 NAD+ + Hydrochloric acid (R09137, EC 1.3.1.32). Catalysed by maleylacetate reductase: WJ12_06605, WJ12_22335, WJ12_23735.
* 2,3,5-Trichloromaleylacetate <=> 2,4-Dichloro-3-oxoadipate. 2,3,5-Trichloromaleylacetate + 2 NADPH + 2 H+ <=> 2,4-Dichloro-3-oxoadipate + 2 NADP+ + Hydrochloric acid (R09138, EC 1.3.1.32). Catalysed by maleylacetate reductase: WJ12_06605, WJ12_22335, WJ12_23735.
* 3-Chloro-2-methyldienelactone <=> 3-Chloro-2-methylmaleylacetate. 3-Chloro-2-methyldienelactone + H2O <=> 3-Chloro-2-methylmaleylacetate (R09220, EC 3.1.1.45). Catalysed by carboxymethylenebutenolidase: WJ12_01040, WJ12_18840, WJ12_20515, WJ12_24735.
* 2-Chloro-5-methyl-cis-dienelactone <=> 2-Chloro-5-methylmaleylacetate. 2-Chloro-5-methyl-cis-dienelactone + H2O <=> 2-Chloro-5-methylmaleylacetate (R09222, EC 3.1.1.45). Catalysed by carboxymethylenebutenolidase: WJ12_01040, WJ12_18840, WJ12_20515, WJ12_24735.
* 2-Chloro-5-methylmaleylacetate <=> 5-Methylmaleylacetate. 2-Chloro-5-methylmaleylacetate + NADH + H+ <=> 5-Methylmaleylacetate + NAD+ + Hydrochloric acid (R09223, EC 1.3.1.32). Catalysed by maleylacetate reductase: WJ12_06605, WJ12_22335, WJ12_23735.
* 5-Methylmaleylacetate <=> 2-Methyl-3-oxoadipate. 5-Methylmaleylacetate + NADH + H+ <=> 2-Methyl-3-oxoadipate + NAD+ (R09224, EC 1.3.1.32). Catalysed by maleylacetate reductase: WJ12_06605, WJ12_22335, WJ12_23735.
* Ethanol <=> Acetaldehyde. Ethanol + Ubiquinone <=> Acetaldehyde + Ubiquinol (R09479, EC 1.1.5.5). Catalysed by alcohol dehydrogenase (quinone), cytochrome c subunit: WJ12_16735, WJ12_26595, WJ12_27500.
* 1D-chiro-Inositol <=> 1-Keto-D-chiro-inositol. 1D-chiro-Inositol + NAD+ <=> 1-Keto-D-chiro-inositol + NADH + H+ (R09951, EC 1.1.1.369). Catalysed by myo-inositol 2-dehydrogenase / D-chiro-inositol 1-dehydrogenase: WJ12_07040.
* 5-Androstene-3,17-dione <=> Androstenedione (R09955, EC 5.3.3.1). Catalysed by steroid Delta-isomerase: WJ12_33620.
* Methanesulfonic acid <=> Sulfite. Methanesulfonic acid + Reduced FMN + Oxygen <=> FMN + Sulfite + H2O + Formaldehyde (R10206, EC 1.14.14.34, 1.14.14.5). Catalysed by FMN reductase: WJ12_17990, WJ12_19010, WJ12_32080; alkanesulfonate monooxygenase: WJ12_07735, WJ12_17955, WJ12_22775, WJ12_26755, WJ12_27860.
* L-Rhamnose <=> L-Rhamnono-1,4-lactone. L-Rhamnose + NADP+ <=> L-Rhamnono-1,4-lactone + NADPH + H+ (R10788, EC 1.1.1.377, 1.1.1.378). Catalysed by L-rhamnose 1-dehydrogenase: WJ12_16075.
* L-Rhamnose <=> L-Rhamnono-1,4-lactone. L-Rhamnose + NAD+ <=> L-Rhamnono-1,4-lactone + NADH + H+ (R10995, EC 1.1.1.378). Catalysed by L-rhamnose 1-dehydrogenase: WJ12_16075.
* 2,6-Dihydroxybenzoate <=> Resorcinol. 2,6-Dihydroxybenzoate <=> Resorcinol + CO2 (R11353, EC 4.1.1.103). Catalysed by gamma-resorcylate decarboxylase: WJ12_23745.
* Resorcinol <=> Benzene-1,2,4-triol. Resorcinol + FADH2 + Oxygen <=> Benzene-1,2,4-triol + FAD + H2O (R11348, EC 1.14.14.27). Catalysed by resorcinol 4-hydroxylase (FADH2): WJ12_23750; resorcinol 4-hydroxylase (FADH2) reductase component: WJ12_23755.
* beta-L-Fucopyranose <=> L-Fucono-1,5-lactone. beta-L-Fucopyranose + NADP+ <=> L-Fucono-1,5-lactone + NADPH + H+ (R13105, EC 1.1.1.435). Catalysed by L-fucose dehydrogenase: WJ12_31305.
* 3,24-Dioxocholest-4-en-26-oyl-CoA <=> 3-Oxochol-4-en-24-oyl-CoA. 3,24-Dioxocholest-4-en-26-oyl-CoA + CoA <=> 3-Oxochol-4-en-24-oyl-CoA + Propanoyl-CoA (R13467, EC 2.3.1.16). Catalysed by acetyl-CoA acyltransferase: WJ12_13605.
* 3,22-Dioxochol-4-en-24-oyl-CoA <=> 3-Oxopregnene-20-carboxyl-CoA. 3,22-Dioxochol-4-en-24-oyl-CoA + CoA <=> 3-Oxopregnene-20-carboxyl-CoA + Acetyl-CoA (R13471, EC 2.3.1.16). Catalysed by acetyl-CoA acyltransferase: WJ12_13605.
* 3-[(3aS,4S,5R,7aS)-5-Hydroxy-7a-methyl-1-oxooctahydro-1H-inden-4-yl]-3-oxopropanoyl-CoA <=> (3aS,4S,5R,7aS)-5-Hydroxy-7a-methyl-1-oxooctahydro-1H-indene-4-carboxyl-CoA + Acetyl-CoA. 3-[(3aS,4S,5R,7aS)-5-Hydroxy-7a-methyl-1-oxooctahydro-1H-inden-4-yl]-3-oxopropanoyl-CoA + CoA <=> (3aS,4S,5R,7aS)-5-Hydroxy-7a-methyl-1-oxooctahydro-1H-indene-4-carboxyl-CoA + Acetyl-CoA (R13479, EC 2.3.1.16). Catalysed by acetyl-CoA acyltransferase: WJ12_13605.
* 9-Carboxy-6-methyl-3,7-dioxononanoyl-CoA <=> 7-Carboxy-4-methyl-5-oxoheptanoyl-CoA. 9-Carboxy-6-methyl-3,7-dioxononanoyl-CoA + CoA <=> 7-Carboxy-4-methyl-5-oxoheptanoyl-CoA + Acetyl-CoA (R13483, EC 2.3.1.16). Catalysed by acetyl-CoA acyltransferase: WJ12_13605.
* 4-Nitrobenzoate <=> 4-Hydroxylaminobenzoate. 4-Nitrobenzoate + 2 NADPH + 2 H+ <=> 4-Hydroxylaminobenzoate + 2 NADP+ + H2O (R13557, EC 1.7.1.-). Catalysed by 4-nitrobenzoate reductase: WJ12_15285.
* Guanidine <=> Carboxyguanidine. ATP + Guanidine + HCO3- <=> ADP + Orthophosphate + Carboxyguanidine (R13626, EC 6.3.4.26). Catalysed by urea/guanidine carboxylase: WJ12_17615.
* Carboxyguanidine <=> Urea-1-carboxylate. Carboxyguanidine + H2O <=> Urea-1-carboxylate + Ammonia (R13628, EC 3.5.1.140). Catalysed by carboxyguanidine deiminase: WJ12_17625; carboxyguanidine deiminase: WJ12_17620.

## Other genes on the map
* WJ12_33405: alpha-methylacyl-CoA racemase [K01796; EC 5.1.99.4]
* WJ12_21245: 5-keto-4-deoxyuronate isomerase [K01815; EC 5.3.1.17]
* WJ12_32605: ribose ABC transporter [K02431; EC 5.1.3.29]
* WJ12_10690: 2Fe-2S ferredoxin [K04755]
* WJ12_17985: dimethyl sulfone monooxygenase SfnG [K17228; EC 1.14.14.35]
* WJ12_19015: dimethyl sulfone monooxygenase SfnG [K17228; EC 1.14.14.35]
* WJ12_33825: p-hydroxycinnamoyl CoA hydratase/lyase [K18383; EC 4.1.2.61]

## Modules complete in this genome
* Pentose phosphate pathway (Pentose phosphate cycle) (M00004)
* Pentose phosphate pathway, oxidative phase, glucose-6P => ribulose-5P (M00006)
* Pentose phosphate pathway, non-oxidative phase, fructose-6P => ribose-5P (M00007)
* Entner-Doudoroff pathway, glucose-6P => glyceraldehyde-3P + pyruvate (M00008)
* Assimilatory sulfate reduction, sulfate => H2S (M00176)
* Homoprotocatechuate degradation, homoprotocatechuate => 2-oxohept-3-enedioate (M00533)
* Trans-cinnamate degradation, trans-cinnamate => acetyl-CoA (M00545)
* Benzoate degradation, benzoate => catechol / methylbenzoate => methylcatechol (M00551)
* Nicotinate degradation, nicotinate => fumarate (M00622)
* Anthranilate degradation, anthranilate => catechol (M00637)
* Catechol ortho-cleavage, catechol => 3-oxoadipate (M00568)
* Phosphate acetyltransferase-acetate kinase pathway, acetyl-CoA => acetate (M00579)
* CAM (Crassulacean acid metabolism), dark (M00168)
* Methylcitrate cycle (M00982)
